AGORA2 Proteus mirabilis HI4320: Nucleotide interconversion
Organism: Proteus mirabilis HI4320
81 reactions and 47 genes.
Reactions are grouped by the subsystem they have in other AGORA2 strains.

1. 2,3-Cyclic UMP 3-nucleotidohydrolase, EC 3.1.4.16
   2,3-cyclic UMP(1-) + H2O -> 3-UMP(2-) + H+  (cytoplasm)
   Genes: PMI_RS00220 [WP_004248998.1] or PMI_RS00220

2. 2,3-Cyclic CMP 3-nucleotidohydrolase, EC 3.1.4.16
   2,3-Cyclic CMP + H2O -> 3-cmp + H+  (cytoplasm)
   Genes: PMI_RS00220 [WP_004248998.1] or PMI_RS00220

3. 2,3-Cyclic AMP 3-nucleotidohydrolase, EC 3.1.4.16
   2,3-Cyclic AMP + H2O -> 3-AMP(2-) + H+  (cytoplasm)
   Genes: PMI_RS00220 or PMI_RS00220 [WP_004248998.1]

4. 2,3-Cyclic GMP 3-nucleotidohydrolase, EC 3.1.4.16
   2,3-Cyclic GMP + H2O -> 3-GMP + H+  (cytoplasm)
   Genes: PMI_RS00220 or PMI_RS00220 [WP_004248998.1]

5. Adenylate Kinase, EC 2.7.4.3
   AMP + ATP <-> 2 ADP  (cytoplasm)
   Genes: 529507.6.2131_17.peg

6. Adentylate Kinase (GTP), EC 2.7.4.10, 2.7.4.4
   AMP + GTP <-> ADP + GDP  (cytoplasm)
   Genes: 529507.6.2131_17.peg

7. Adenylate Cyclase, EC 4.6.1.1
   ATP -> 3,5-cyclic AMP(1-) + Diphosphate  (cytoplasm)
   Genes: PMI_RS16585 [WP_004246330.1] or cyaB [PMI_RS04875] or PMI_RS11670 [WP_004245571.1] or PMI_RS16585 or cyaB [WP_012367827.1] or PMI_RS11670 or PMI_RS16585 or cyaB [WP_012367827.1] or PMI_RS11670 or cyaB [PMI_RS04875] or PMI_RS16585 [WP_004246330.1] or PMI_RS11670 [WP_004245571.1]

8. 3, 5-Cyclic-Nucleotide Phosphodiesterase, EC 3.1.4.17, 3.1.4.53
   3,5-cyclic AMP(1-) + H2O -> AMP + H+  (cytoplasm)
   Genes: cpdA [PMI_RS11610]

9. ADPribose Diphosphatase, EC 3.6.1.13
   ADPribose + H2O -> AMP + 2 H+ + alpha-D-Ribose 5-phosphate  (cytoplasm)
   Genes: nudF [PMI_RS11615] or PMI_RS04110 [WP_012367754.1]

10. Adenosine Monophosphate Deaminase, EC 3.5.4.17, 3.5.4.6
   AMP + H2O + H+ -> IMP + Ammonium  (cytoplasm)
   Genes: PMI_RS15425

11. Adenylosuccinate Synthase, EC 6.3.4.4
   L-aspartate + GTP + IMP -> N6-(1,2-Dicarboxyethyl)-AMP + GDP + 2 H+ + phosphate  (cytoplasm)
   Genes: 529507.6.3296.peg

12. IMP Dehydrogenase, EC 1.1.1.205
   H2O + IMP + NAD+ -> H+ + NADH + Xanthosine 5-phosphate  (cytoplasm)
   Genes: 529507.6.1493_19.peg

13. GMP Synthase, EC 6.3.5.2
   ATP + L-glutamine + H2O + Xanthosine 5-phosphate -> AMP + L-glutamate + GMP + 2 H+ + Diphosphate  (cytoplasm)
   Genes: 529507.6.1494_17.peg

14. Guanylate Kinase (GMP:ATP), EC 2.7.4.8
   ATP + GMP <-> ADP + GDP  (cytoplasm)
   Genes: gmk [WP_004246821.1] or gmk [PMI_RS14145] or gmk [WP_004246821.1] or gmk [PMI_RS14145]

15. guanylate kinase (GMPdATP), EC 2.7.4.8
   dATP + GMP <-> dADP + GDP  (cytoplasm)
   Genes: gmk [WP_004246821.1] or gmk [PMI_RS14145]

16. adenylate kinase (dATP)
   AMP + dATP <-> ADP + dADP  (cytoplasm)
   Genes: 529507.6.2131_17.peg

17. Nucleoside-Diphosphate Kinase (ATP:dADP), EC 2.7.4.6
   ATP + dADP <-> ADP + dATP  (cytoplasm)
   Genes: ndk [PMI_RS09125] or ndk [WP_004243827.1]

18. ATP:AMP Phosphotransferase Ec:2.7.4.11
   ATP + dAMP(2-) <-> ADP + dADP  (cytoplasm)
   Genes: adk [WP_004244278.1] or adk [PMI_RS10765]

19. 5-Nucleotidase (GMP), EC 3.1.3.5
   GMP + H2O -> Guanosine + phosphate  (cytoplasm)
   Genes: PMI_RS00230 or ushA [PMI_RS10730]

20. guanosine kinase, EC 2.7.1.73
   ATP + Guanosine -> ADP + GMP + H+  (cytoplasm)
   Genes: PMI_RS10750

21. Guanosine Aminohydrolase, EC 3.5.4.15
   Guanosine + H2O + H+ <-> Ammonium + xanthosine  (cytoplasm)
   Genes: hisIE [PMI_RS03240]

22. Purine-Nucleoside Phosphorylase (Xanthosine), EC 2.4.2.-, 2.4.2.1
   phosphate + xanthosine <-> alpha-D-Ribose 1-phosphate + Xanthine  (cytoplasm)
   Genes: deoD [PMI_RS11940] or deoD [WP_004249423.1]

23. Purine-Nucleoside Phosphorylase (Adenosine), EC 2.4.2.1
   Adenosine + phosphate <-> Adenine + alpha-D-Ribose 1-phosphate  (cytoplasm)
   Genes: deoD [PMI_RS11940] or deoD [WP_004249423.1]

24. 5-Nucleotidase (XMP), EC 3.1.3.5
   H2O + Xanthosine 5-phosphate -> phosphate + xanthosine  (cytoplasm)
   Genes: ushA [PMI_RS10730] or PMI_RS00230

25. AMP nucleosidase, EC 3.2.2.4
   AMP + H2O -> Adenine + alpha-D-Ribose 5-phosphate  (cytoplasm)
   Genes: PMI_RS05885 [WP_012367909.1] or PMI_RS05885

26. Ap4A hydrolase, EC 3.6.1.41
   P(1),P(4)-bis(5-adenosyl) tetraphosphate(4-) + H2O -> 2 ADP + 2 H+  (cytoplasm)
   Genes: apaH [PMI_RS11555]

27. 3, 5-Bisphosphate Nucleotidase, EC 3.1.3.7, 3.1.3.97
   H2O + adenosine 3,5-bismonophosphate(4-) -> AMP + phosphate  (cytoplasm)
   Genes: cysQ [PMI_RS16850]

28. 3,5-Cyclic-nucleotide 5-nucleotidohydrolase
   3,5-Cyclic nucleotide + H2O <-> Nucleoside 5-phosphate  (cytoplasm)
   Genes: cpdA [PMI_RS11610]

29. ATPcytidine 5-Phosphotransferase, EC 2.7.1.213, 2.7.1.48
   ATP + Cytidine -> ADP + CMP + H+  (cytoplasm)
   Genes: udk [PMI_RS03195] or udk [WP_004247591.1]

30. cytidine kinase (GTP), EC 2.7.1.213, 2.7.1.48
   Cytidine + GTP -> CMP + GDP + H+  (cytoplasm)
   Genes: udk [PMI_RS03195] or udk [WP_004247591.1]

31. Cytidylate Kinase (CMP), EC 2.7.4.14, 2.7.4.25
   ATP + CMP <-> ADP + CDP  (cytoplasm)
   Genes: cmk [WP_004244585.1] or cmk [PMI_RS03510]

32. adenylate kinase (CTP)
   AMP + CTP <-> ADP + CDP  (cytoplasm)
   Genes: 529507.6.2131_17.peg

33. Nucleoside-Diphosphate Kinase (ATP:CDP), EC 2.7.4.6
   ATP + CDP <-> ADP + CTP  (cytoplasm)
   Genes: ndk [PMI_RS09125] or ndk [WP_004243827.1]

34. dCTP deaminase, EC 3.5.4.13
   CTP + H2O + H+ -> Ammonium + UTP  (cytoplasm)
   Genes: dcd [WP_004244515.1] or dcd [PMI_RS03200]

35. CTP Synthase (NH3), EC 6.3.4.2
   ATP + Ammonium + UTP -> ADP + CTP + 2 H+ + phosphate  (cytoplasm)
   Genes: pyrG [PMI_RS01060] or PMI_RS16015 or PMI_RS16015 [WP_004246387.1]

36. ribonucleoside-triphosphate reductase (CTP), EC 1.17.4.2
   CTP + Reduced thioredoxin -> dCTP + H2O + Oxidized thioredoxin  (cytoplasm)
   Genes: nrdD [PMI_RS17200]

37. adenylate kinase (dCTP)
   AMP + dCTP <-> ADP + dCDP  (cytoplasm)
   Genes: 529507.6.2131_17.peg

38. Cytidylate Kinase (dCMP), EC 2.7.4.13, 2.7.4.14, 2.7.4.25
   ATP + dCMP <-> ADP + dCDP  (cytoplasm)
   Genes: cmk [PMI_RS03510] or cmk [WP_004244585.1]

39. Nucleoside-Diphosphate Kinase (ATP:dCDP), EC 2.7.4.6
   ATP + dCDP <-> ADP + dCTP  (cytoplasm)
   Genes: ndk [PMI_RS09125] or ndk [WP_004243827.1]

40. dCTP deaminase, EC 3.5.4.13
   dCTP + H2O + H+ -> dUTP + Ammonium  (cytoplasm)
   Genes: dcd [PMI_RS03200] or dcd [WP_004244515.1]

41. adenylate kinase (dUTP)
   AMP + dUTP <-> ADP + dUDP  (cytoplasm)
   Genes: 529507.6.2131_17.peg

42. Nucleoside-Diphosphate Kinase (ATP:dUDP), EC 2.7.4.6
   ATP + dUDP <-> ADP + dUTP  (cytoplasm)
   Genes: ndk [PMI_RS09125] or ndk [WP_004243827.1]

43. ATP:dUMP Phosphotransferase, EC 3.2.1.18
   ATP + dUMP <-> ADP + dUDP  (cytoplasm)
   Genes: gmk [WP_004246821.1] or gmk [PMI_RS14145] or tmk [WP_004247091.1]

44. UTPcytidine 5-phosphotransferase, EC 2.7.1.48
   Cytidine + UTP -> CMP + H+ + UDP  (cytoplasm)
   Genes: udk [PMI_RS03195] or udk [WP_004247591.1]

45. Nucleoside-Diphosphate Kinase (ATP:UDP), EC 2.7.4.6
   ATP + UDP <-> ADP + UTP  (cytoplasm)
   Genes: 529507.6.1801_16.peg

46. ribonucleoside-triphosphate reductase (UTP), EC 1.17.4.2
   Reduced thioredoxin + UTP -> dUTP + H2O + Oxidized thioredoxin  (cytoplasm)
   Genes: nrdD [PMI_RS17200]

47. Uridine triphosphate:AMP phosphotransferase, EC 2.7.4.10
   AMP + UTP <-> ADP + UDP  (cytoplasm)
   Genes: 529507.6.2131_17.peg

48. Ribonucleoside-Diphosphate Reductase (CDP), EC 1.17.4.1
   CDP + Reduced thioredoxin -> dCDP + H2O + Oxidized thioredoxin  (cytoplasm)
   Genes: nrdB [PMI_RS08515] or (nrdF [PMI_RS02035] and nrdI [PMI_RS02045] and nrdE [PMI_RS02040]) or nrdA [PMI_RS08510]

49. Deoxyguanylate Kinase (dGMP:ATP), EC 2.7.4.12, 2.7.4.13, 2.7.4.8
   ATP + dGMP <-> ADP + dGDP  (cytoplasm)
   Genes: gmk [WP_004246821.1] or gmk [PMI_RS14145] or gmk [PMI_RS14145] or gmk [WP_004246821.1]

50. adenylate kinase (dGTP)
   AMP + dGTP <-> ADP + dGDP  (cytoplasm)
   Genes: 529507.6.2131_17.peg

51. Nucleoside-Diphosphate Kinase (ATP:dGDP), EC 2.7.4.6
   ATP + dGDP <-> ADP + dGTP  (cytoplasm)
   Genes: ndk [PMI_RS09125] or ndk [WP_004243827.1]

52. Nucleoside triphosphate tripolyhydrolase, EC 3.1.5.1
   dGTP + H2O -> Deoxyguanosine + triphosphate(5-)  (cytoplasm)
   Genes: dgt [WP_012368776.1] or dgt [PMI_RS01035]

53. adenylate kinase (Inorganic triphosphate), EC 2.7.4.3
   AMP + triphosphate(5-) <-> ADP + Diphosphate  (cytoplasm)
   Genes: adk [WP_004244278.1] or adk [PMI_RS10765]

54. Deoxyuridine Kinase (ATP:Deoxyuridine), EC 2.7.1.145, 2.7.1.21
   ATP + Deoxyuridine -> ADP + dUMP + H+  (cytoplasm)
   Genes: PMI_RS07200 [WP_004243248.1] or PMI_RS07200 or cysC [WP_004244354.1]

55. Thymidylate Synthase, EC 2.1.1.45
   dUMP + 5,10-Methylenetetrahydrofolate -> 7,8-Dihydrofolate + dTMP  (cytoplasm)
   Genes: 529507.6.2265_20.peg

56. DTMP Kinase, EC 2.7.4.12, 2.7.4.13, 2.7.4.9
   ATP + dTMP -> ADP + dTDP  (cytoplasm)
   Genes: tmk [PMI_RS04250] or tmk [WP_004247091.1]

57. adenylate kinase (dTTP)
   AMP + dTTP <-> ADP + dTDP  (cytoplasm)
   Genes: 529507.6.2131_17.peg

58. Nucleoside-Diphosphate Kinase (ATP:dTDP), EC 2.7.4.6
   ATP + dTDP <-> ADP + dTTP  (cytoplasm)
   Genes: ndk [PMI_RS09125] or ndk [WP_004243827.1]

59. Deoxyuridine Phosphorylase, EC 2.4.2.1, 2.4.2.2, 2.4.2.3, 2.4.2.4
   Deoxyuridine + phosphate <-> 2-Deoxy-D-ribose 1-phosphate + uracil  (cytoplasm)
   Genes: deoD [PMI_RS11940] or deoD [WP_004249423.1]

60. guanosine-5-triphosphate,3-diphosphate diphosphatase, EC 3.6.1.40
   Guanosine 3-diphosphate 5-triphosphate + H2O -> H+ + phosphate + Guanosine 3,5-bis(diphosphate)  (cytoplasm)
   Genes: gppA [WP_004246357.1] or gppA [PMI_RS16460]

61. guanosine-3,5-bis(diphosphate) 3-diphosphatase, EC 3.1.7.2
   H2O + Guanosine 3,5-bis(diphosphate) -> GDP + Diphosphate  (cytoplasm)
   Genes: spoT [PMI_RS14155]

62. Nucleoside-Diphosphate Kinase (ATP:GDP), EC 2.7.4.6
   ATP + GDP <-> ADP + GTP  (cytoplasm)
   Genes: ndk [PMI_RS09125] or ndk [WP_004243827.1]

63. Nucleoside-Diphosphate Kinase (ATP:DIDP), EC 2.7.4.6
   ATP + dIDP <-> ADP + dITP(4-)  (cytoplasm)
   Genes: ndk [WP_004243827.1]

64. ATP:nucleoside-phosphate phosphotransferase
   ATP + Nucleoside phosphate <-> ADP + Nucleoside diphosphate  (cytoplasm)
   Genes: gmk [PMI_RS14145] or gmk [WP_004246821.1]

65. 5-Nucleotidase (dAMP), EC 3.1.3.5, 3.1.3.89
   dAMP(2-) + H2O -> 2-deoxyadenosine + phosphate  (cytoplasm)
   Genes: ushA [PMI_RS10730] or PMI_RS00230

66. Deoxyadenosine Deaminase, EC 3.5.4.4
   2-deoxyadenosine + H2O + H+ -> Deoxyinosine + Ammonium  (cytoplasm)
   Genes: add [PMI_RS06270]

67. 5-Nucleotidase (AMP), EC 3.1.3.5
   AMP + H2O -> Adenosine + phosphate  (cytoplasm)
   Genes: ushA [PMI_RS10730] or PMI_RS00230

68. Adenosine Kinase, EC 2.7.1.20, 2.7.1.74
   Adenosine + ATP -> ADP + AMP + H+  (cytoplasm)
   Genes: coaE [WP_004244087.1] or coaE [PMI_RS10115]

69. 5-Nucleotidase (dGMP), EC 3.1.3.5, 3.1.3.89
   dGMP + H2O -> Deoxyguanosine + phosphate  (cytoplasm)
   Genes: ushA [PMI_RS10730] or PMI_RS00230

70. 3, 5-Cyclic-Nucleotide Phosphodiesterase, EC 3.1.4.17, 3.1.4.35
   3,5-cyclic GMP(1-) + H2O -> GMP + H+  (cytoplasm)
   Genes: cpdA [PMI_RS11610]

71. Ribonucleoside-Diphosphate Reductase (ADP), EC 1.17.4.1
   ADP + Reduced thioredoxin -> dADP + H2O + Oxidized thioredoxin  (cytoplasm)
   Genes: nrdB [PMI_RS08515] or (nrdE [PMI_RS02040] and nrdF [PMI_RS02035] and nrdI [PMI_RS02045]) or nrdA [PMI_RS08510]

72. Ribonucleoside-Diphosphate Reductase (GDP), EC 1.17.4.1
   GDP + Reduced thioredoxin -> dGDP + H2O + Oxidized thioredoxin  (cytoplasm)
   Genes: nrdB [PMI_RS08515] or (nrdF [PMI_RS02035] and nrdI [PMI_RS02045] and nrdE [PMI_RS02040]) or nrdA [PMI_RS08510]

73. Ribonucleoside-Diphosphate Reductase (UDP), EC 1.17.4.1
   Reduced thioredoxin + UDP -> dUDP + H2O + Oxidized thioredoxin  (cytoplasm)
   Genes: nrdB [PMI_RS08515] or (nrdI [PMI_RS02045] and nrdF [PMI_RS02035] and nrdE [PMI_RS02040]) or nrdA [PMI_RS08510]

74. ribonucleoside-triphosphate reductase (ATP), EC 1.17.4.2
   ATP + Reduced thioredoxin -> dATP + H2O + Oxidized thioredoxin  (cytoplasm)
   Genes: nrdD [PMI_RS17200]

75. ribonucleoside-triphosphate reductase (GTP), EC 1.17.4.2
   GTP + Reduced thioredoxin -> dGTP + H2O + Oxidized thioredoxin  (cytoplasm)
   Genes: nrdD [PMI_RS17200]

76. Sulfate Adenylyltransferase, EC 2.7.7.4
   ATP + H+ + sulfate -> 5-adenylyl sulfate(2-) + Diphosphate  (cytoplasm)
   Genes: 529507.6.2192_9.peg or 529507.6.2193_10.peg

77. Adenylyl-Sulfate Kinase, EC 2.7.1.25
   5-adenylyl sulfate(2-) + ATP -> ADP + H+ + Phosphoadenosine phosphosulfate  (cytoplasm)
   Genes: 529507.6.2191.peg

78. Thymidine Kinase (ATP:Thymidine), EC 2.7.1.145, 2.7.1.21
   ATP + Thymidine -> ADP + dTMP + H+  (cytoplasm)
   Genes: PMI_RS07200 or PMI_RS07200 [WP_004243248.1] or cysC [WP_004244354.1]

79. UMP Kinase, EC 2.7.4.14, 2.7.4.22, 2.7.4.4
   ATP + UMP <-> ADP + UDP  (cytoplasm)
   Genes: adk [WP_004244278.1] or adk [PMI_RS10765] or gmk [WP_004246821.1] or gmk [PMI_RS14145]

80. ITPcytidine 5-phosphotransferase, EC 2.7.4.14
   Cytidine + ITP(3-) -> CMP + H+ + IDP(3-)  (cytoplasm)
   Genes: cmk [WP_004244585.1] or cmk [PMI_RS03510]

81. Nucleoside-Diphosphate Kinase (ATP:IDP), EC 2.7.4.6
   ATP + IDP(3-) <-> ADP + ITP(3-)  (cytoplasm)
   Genes: ndk [PMI_RS09125] or ndk [WP_004243827.1]

Genes: PMI_RS00220, 529507.6.2131_17.peg, adk, PMI_RS16585, cyaB, PMI_RS11670, coaE, nudF, PMI_RS04110, 529507.6.2191.peg, 529507.6.3296.peg, PMI_RS15425, PMI_RS05885, apaH, cysQ, cpdA, pyrG, PMI_RS16015, udk, cmk, add, dcd, gmk, tmk, PMI_RS07200, cysC, deoD, 529507.6.1494_17.peg, PMI_RS10750, gppA, 529507.6.1493_19.peg, ndk, 529507.6.1801_16.peg, ushA, PMI_RS00230, dgt, spoT, nrdB, nrdE, nrdF, nrdI, nrdA, nrdD, 529507.6.2192_9.peg, 529507.6.2193_10.peg, 529507.6.2265_20.peg, hisIE